Fatty acid biosynthesis in Micavibrio aeruginosavorus (strain ARL-13)
Subsystem of Path2Models BMID000000140406, a genome-scale metabolic model of Micavibrio aeruginosavorus (strain ARL-13). It holds 44 reactions and 14 genes.
The model assigns no subsystems; reactions are grouped by the KEGG pathway of their KEGG reaction, so a group may be only a fragment of its pathway. Arrows are two-way because the pipeline did not curate directions.

- H(+) + NADH(2-) + (2E)-Octadecenoyl-[acp] ⇌ Octadecanoyl-[acyl-carrier protein] + NAD(+) in the intracellular. R07765 (EC 1.3.1.93), encoded by MICA_1098 or MICA_798.
- H(+) + NADH(2-) + trans-Hexadec-2-enoyl-[acp] ⇌ NAD(+) + palmitoyl-[acyl-carrier protein] in the intracellular. Hexadecanoyl-[acyl-carrier protein]:malonyl-CoA C-acyltransferase(decarboxylating, oxoacyl- and enoyl-reducing) (EC 1.3.1.9, 2.3.1.86), encoded by MICA_1098 or MICA_798.
- CO(2) + 3-Oxostearoyl-[acp] + holo-[acyl-carrier protein] ⇌ carboxyacetyl-[acyl-carrier protein] + palmitoyl-[acyl-carrier protein] in the intracellular. R07762 (EC 2.3.1.179, 2.3.1.199, 2.3.1.41), encoded by MICA_2317 or MICA_1097.
- H(+) + trans-Hexadec-2-enoyl-[acp] + NADPH ⇌ NADP(+) + palmitoyl-[acyl-carrier protein] in the intracellular. Hexadecanoyl-[acyl-carrier protein:malonyl-CoA C-acyltransferase(decarboxylating, oxoacyl- and enoyl-reducing and thioester-hydrolysing) (EC 1.3.1.10, 2.3.1.85), encoded by MICA_1098 or MICA_798.
- H(+) + 3-Oxostearoyl-[acp] + NADPH ⇌ 3-Hydroxyoctadecanoyl-[acp] + NADP(+) in the intracellular. R07763 (EC 1.1.1.100), encoded by MICA_2313.
- H2O + (2E)-Octadecenoyl-[acp] ⇌ 3-Hydroxyoctadecanoyl-[acp] in the intracellular. R07764 (EC 4.2.1.134), encoded by MICA_1328.
- H(+) + 3-oxopalmitoyl-[acyl-carrier protein] + NADPH ⇌ (3R)-3-Hydroxypalmitoyl-[acyl-carrier protein] + NADP(+) in the intracellular. (3R)-3-Hydroxypalmitoyl-[acyl-carrier-protein]:NADP+ oxidoreductase (EC 1.1.1.100, 2.3.1.85, 2.3.1.86), encoded by MICA_2313.
- H2O + trans-Hexadec-2-enoyl-[acp] ⇌ (3R)-3-Hydroxypalmitoyl-[acyl-carrier protein] in the intracellular. (3R)-3-Hydroxypalmitoyl-[acyl-carrier-protein] hydro-lyase (EC 2.3.1.85, 2.3.1.86, 4.2.1.59, 4.2.1.61), encoded by MICA_1096 or MICA_1328.
- H(+) + 3-Oxotetradecanoyl-[acp] + NADPH ⇌ (3R)-3-Hydroxytetradecanoyl-[acyl-carrier protein] + NADP(+) in the intracellular. (3R)-3-Hydroxytetradecanoyl-[acyl-carrier-protein]:NADP+ oxidoreductase (EC 1.1.1.100, 2.3.1.85, 2.3.1.86), encoded by MICA_2313.
- H2O + trans-Tetradec-2-enoyl-[acp] ⇌ (3R)-3-Hydroxytetradecanoyl-[acyl-carrier protein] in the intracellular. (3R)-3-Hydroxypalmitoyl-[acyl-carrier-protein] hydro-lyase (EC 2.3.1.85, 2.3.1.86, 4.2.1.59, 4.2.1.61), encoded by MICA_1096 or MICA_1328.
- H(+) + 3-Oxododecanoyl-[acp] + NADPH ⇌ (R)-3-Hydroxydodecanoyl-[acp] + NADP(+) in the intracellular. (3R)-3-Hydroxydodecanoyl-[acyl-carrier-protein]:NADP+ oxidoreductase (EC 1.1.1.100, 2.3.1.85, 2.3.1.86), encoded by MICA_2313.
- H2O + trans-Dodec-2-enoyl-[acp] ⇌ (R)-3-Hydroxydodecanoyl-[acp] in the intracellular. (3R)-3-Hydroxybutanoyl-[acyl-carrier-protein] hydro-lyase (EC 2.3.1.85, 2.3.1.86, 4.2.1.58, 4.2.1.59, 4.2.1.60, 4.2.1.61), encoded by MICA_1096 or MICA_1328.
- H(+) + 3-Oxodecanoyl-[acp] + NADPH ⇌ (3R)-3-Hydroxydecanoyl-[acyl-carrier protein] + NADP(+) in the intracellular. (3R)-3-Hydroxydecanoyl-[acyl-carrier-protein]:NADP+ oxidoreductase (EC 1.1.1.100, 2.3.1.85, 2.3.1.86), encoded by MICA_2313.
- H2O + trans-Dec-2-enoyl-[acp] ⇌ (3R)-3-Hydroxydecanoyl-[acyl-carrier protein] in the intracellular. (3R)-3-Hydroxybutanoyl-[acyl-carrier-protein] hydro-lyase (EC 2.3.1.85, 2.3.1.86, 4.2.1.58, 4.2.1.59, 4.2.1.60, 4.2.1.61), encoded by MICA_1096 or MICA_1328.
- H(+) + 3-Oxooctanoyl-[acp] + NADPH ⇌ (3R)-3-Hydroxyoctanoyl-[acyl-carrier protein] + NADP(+) in the intracellular. (3R)-3-Hydroxyoctanoyl-[acyl-carrier-protein]:NADP+ oxidoreductase (EC 1.1.1.100, 2.3.1.85, 2.3.1.86), encoded by MICA_2313.
- H2O + trans-Oct-2-enoyl-[acp] ⇌ (3R)-3-Hydroxyoctanoyl-[acyl-carrier protein] in the intracellular. (3R)-3-Hydroxybutanoyl-[acyl-carrier-protein] hydro-lyase (EC 2.3.1.85, 2.3.1.86, 4.2.1.58, 4.2.1.59, 4.2.1.61), encoded by MICA_1096 or MICA_1328.
- H(+) + 3-Oxohexanoyl-[acp] + NADPH ⇌ (R)-3-Hydroxyhexanoyl-[acp] + NADP(+) in the intracellular. (3R)-3-Hydroxyhexanoyl-[acyl-carrier-protein]:NADP+ oxidoreductase (EC 1.1.1.100, 2.3.1.85, 2.3.1.86), encoded by MICA_2313.
- H2O + trans-Hex-2-enoyl-[acp] ⇌ (R)-3-Hydroxyhexanoyl-[acp] in the intracellular. (3R)-3-Hydroxybutanoyl-[acyl-carrier-protein] hydro-lyase (EC 2.3.1.85, 2.3.1.86, 4.2.1.58, 4.2.1.59), encoded by MICA_1096 or MICA_1328.
- H(+) + acetoacetyl-[acyl-carrier protein] + NADPH ⇌ NADP(+) + (3R)-3-Hydroxybutanoyl-[acyl-carrier protein] in the intracellular. (3R)-3-Hydroxybutanoyl-[acyl-carrier protein]:NADP+ oxidoreductase (EC 1.1.1.100, 2.3.1.85, 2.3.1.86), encoded by MICA_2313.
- H2O + But-2-enoyl-[acyl-carrier protein] ⇌ (3R)-3-Hydroxybutanoyl-[acyl-carrier protein] in the intracellular. (3R)-3-Hydroxybutanoyl-[acyl-carrier-protein] hydro-lyase (EC 4.2.1.58, 4.2.1.59), encoded by MICA_1096 or MICA_1328.
- H(+) + trans-Tetradec-2-enoyl-[acp] + NADPH ⇌ NADP(+) + myristoyl-[acyl-carrier protein] in the intracellular. Tetradecanoyl-[acyl-carrier protein]:malonyl-CoA C-acyltransferase(decarboxylating, oxoacyl- and enoyl-reducing and thioester-hydrolysing) (EC 1.3.1.10, 2.3.1.85), encoded by MICA_1098 or MICA_798.
- CO(2) + 3-oxopalmitoyl-[acyl-carrier protein] + holo-[acyl-carrier protein] ⇌ carboxyacetyl-[acyl-carrier protein] + myristoyl-[acyl-carrier protein] in the intracellular. Tetradecanoyl-[acyl-carrier protein]:malonyl-[acyl-carrier-protein] C-acyltransferase (decarboxylating) (EC 2.3.1.179, 2.3.1.180, 2.3.1.41, 2.3.1.85, 2.3.1.86), encoded by MICA_2317 or MICA_1097.
- acetyl-[acyl-carrier protein] + carboxyacetyl-[acyl-carrier protein] ⇌ acetoacetyl-[acyl-carrier protein] + CO(2) + holo-[acyl-carrier protein] in the intracellular. Acyl-[acyl-carrier-protein]:malonyl-[acyl-carrier-protein] C-acyltransferase (decarboxylating) (EC 2.3.1.179, 2.3.1.180, 2.3.1.41, 2.3.1.85, 2.3.1.86), encoded by MICA_999 or MICA_1097 or MICA_2317.
- CoA + acetyl-[acyl-carrier protein] ⇌ acetyl-CoA(4-) + holo-[acyl-carrier protein] in the intracellular. acetyl-CoA:[acyl-carrier-protein] S-acetyltransferase (EC 2.3.1.179, 2.3.1.180, 2.3.1.38, 2.3.1.41, 2.3.1.85, 2.3.1.86), encoded by MICA_999.
- CO(2) + 3-Oxotetradecanoyl-[acp] + holo-[acyl-carrier protein] ⇌ carboxyacetyl-[acyl-carrier protein] + a dodecanoyl-[acp] in the intracellular. dodecanoyl-[acyl-carrier-protein]:malonyl-[acyl-carrier-protein] C-acyltransferase (decarboxylating) (EC 2.3.1.179, 2.3.1.180, 2.3.1.41, 2.3.1.85, 2.3.1.86), encoded by MICA_2317 or MICA_1097.
- H(+) + NADH(2-) + trans-Dodec-2-enoyl-[acp] ⇌ a dodecanoyl-[acp] + NAD(+) in the intracellular. Dodecanoyl-[acyl-carrier protein]:malonyl-CoA C-acyltransferase(decarboxylating, oxoacyl- and enoyl-reducing) (EC 1.3.1.9, 2.3.1.86), encoded by MICA_1098 or MICA_798.
- H(+) + trans-Dodec-2-enoyl-[acp] + NADPH ⇌ NADP(+) + a dodecanoyl-[acp] in the intracellular. Dodecanoyl-[acyl-carrier protein]: malonyl-CoA C-acyltransferase(decarboxylating, oxoacyl- and enoyl-reducing and thioester-hydrolysing) (EC 1.3.1.10, 2.3.1.85), encoded by MICA_1098 or MICA_798.
- H2O + a dodecanoyl-[acp] ⇌ H(+) + laurate + holo-[acyl-carrier protein] in the intracellular. Dodecanoyl-[acyl-carrier-protein] hydrolase (EC 3.1.2.14, 3.1.2.21), no gene assigned.
- CO(2) + 3-Oxododecanoyl-[acp] + holo-[acyl-carrier protein] ⇌ decanoyl-[acyl-carrier protein] + carboxyacetyl-[acyl-carrier protein] in the intracellular. Decanoyl-[acyl-carrier protein]:malonyl-[acyl-carrier-protein] C-acyltransferase (decarboxylating) (EC 2.3.1.179, 2.3.1.180, 2.3.1.41, 2.3.1.85, 2.3.1.86), encoded by MICA_2317 or MICA_1097.
- H(+) + NADH(2-) + trans-Dec-2-enoyl-[acp] ⇌ decanoyl-[acyl-carrier protein] + NAD(+) in the intracellular. Decanoyl-[acyl-carrier protein]:malonyl-CoA C-acyltransferase(decarboxylating, oxoacyl- and enoyl-reducing) (EC 1.3.1.9, 2.3.1.86), encoded by MICA_1098 or MICA_798.
- H(+) + trans-Dec-2-enoyl-[acp] + NADPH ⇌ decanoyl-[acyl-carrier protein] + NADP(+) in the intracellular. Decanoyl-[acyl-carrier protein]:malonyl-CoA C-acyltransferase(decarboxylating, oxoacyl- and enoyl-reducing and thioester-hydrolysing) (EC 1.3.1.10, 2.3.1.85), encoded by MICA_1098 or MICA_798.
- H(+) + trans-Oct-2-enoyl-[acp] + NADPH ⇌ NADP(+) + octanoyl-[acyl-carrier protein] in the intracellular. Octanoyl-[acyl-carrier protein]:malonyl-CoA C-acyltransferase(decarboxylating, oxoacyl- and enoyl-reducing and thioester-hydrolysing) (EC 1.3.1.10, 2.3.1.85), encoded by MICA_1098 or MICA_798.
- H(+) + trans-Hex-2-enoyl-[acp] + NADPH ⇌ Hexanoyl-[acp] + NADP(+) in the intracellular. Hexanoyl-[acyl-carrier protein]:oxoacyl- and enoyl-reducing and thioester-hydrolysing) (EC 1.3.1.10, 2.3.1.85), encoded by MICA_1098 or MICA_798.
- CO(2) + 3-Oxooctanoyl-[acp] + holo-[acyl-carrier protein] ⇌ carboxyacetyl-[acyl-carrier protein] + Hexanoyl-[acp] in the intracellular. hexanoyl-[acyl-carrier protein]:malonyl-[acyl-carrier-protein] C-acyltransferase (decarboxylating) (EC 2.3.1.179, 2.3.1.180, 2.3.1.41, 2.3.1.85, 2.3.1.86), encoded by MICA_2317 or MICA_1097.
- H(+) + NADH(2-) + trans-Hex-2-enoyl-[acp] ⇌ Hexanoyl-[acp] + NAD(+) in the intracellular. Hexanoyl-[acyl-carrier protein]:malonyl-CoA C-acyltransferase(decarboxylating, oxoacyl- and enoyl-reducing) (EC 1.3.1.9, 2.3.1.86), encoded by MICA_1098 or MICA_798.
- H(+) + NADH(2-) + trans-Tetradec-2-enoyl-[acp] ⇌ myristoyl-[acyl-carrier protein] + NAD(+) in the intracellular. Tetradecanoyl-[acyl-carrier protein]:malonyl-CoA C-acyltransferase(decarboxylating, oxoacyl- and enoyl-reducing) (EC 1.3.1.9, 2.3.1.86), encoded by MICA_1098 or MICA_798.
- H(+) + NADH(2-) + trans-Oct-2-enoyl-[acp] ⇌ NAD(+) + octanoyl-[acyl-carrier protein] in the intracellular. Octanoyl-[acyl-carrier protein]:malonyl-CoA C-acyltransferase(decarboxylating, oxoacyl- and enoyl-reducing) (EC 1.3.1.9, 2.3.1.86), encoded by MICA_1098 or MICA_798.
- H(+) + NADH(2-) + But-2-enoyl-[acyl-carrier protein] ⇌ Butyryl-[acp] + NAD(+) in the intracellular. Butyryl-[acyl-carrier protein]:malonyl-CoA C-acyltransferase(decarboxylating, oxoacyl- and enoyl-reducing) (EC 1.3.1.9, 2.3.1.86), encoded by MICA_1098 or MICA_798.
- CO(2) + 3-Oxohexanoyl-[acp] + holo-[acyl-carrier protein] ⇌ carboxyacetyl-[acyl-carrier protein] + Butyryl-[acp] in the intracellular. butyryl-[acyl-carrier protein]:malonyl-[acyl-carrier-protein] C-acyltransferase (decarboxylating) (EC 2.3.1.179, 2.3.1.180, 2.3.1.41, 2.3.1.85, 2.3.1.86), encoded by MICA_2317 or MICA_1097.
- H(+) + But-2-enoyl-[acyl-carrier protein] + NADPH ⇌ Butyryl-[acp] + NADP(+) in the intracellular. Butyryl-[acyl-carrier protein]:malonyl-CoA C-acyltransferase(decarboxylating, oxoacyl- and enoyl-reducing and thioester-hydrolysing) (EC 1.3.1.10), encoded by MICA_1098 or MICA_798.
- CO(2) + 3-Oxodecanoyl-[acp] + holo-[acyl-carrier protein] ⇌ carboxyacetyl-[acyl-carrier protein] + octanoyl-[acyl-carrier protein] in the intracellular. Octanoyl-[acyl-carrier protein]:malonyl-[acyl-carrier-protein] C-acyltransferase (decarboxylating) (EC 2.3.1.179, 2.3.1.180, 2.3.1.41, 2.3.1.85, 2.3.1.86), encoded by MICA_2317 or MICA_1097.
- CoA + carboxyacetyl-[acyl-carrier protein] ⇌ malonyl-CoA(5-) + holo-[acyl-carrier protein] in the intracellular. Malonyl-CoA:[acyl-carrier-protein] S-malonyltransferase (EC 2.3.1.0, 2.3.1.39, 2.3.1.85, 2.3.1.86), encoded by MICA_2310.
- H(+) + malonyl-CoA(5-) + ADP + phosphate ⇌ acetyl-CoA(4-) + ATP + bicarbonate in the intracellular. Acetyl-CoA:carbon-dioxide ligase (ADP-forming) (EC 6.4.1.2), encoded by MICA_139 or MICA_1465 or MICA_2263 or MICA_2264.
- diphosphate(3-) + AMP + palmitoyl-CoA ⇌ palmitate + CoA + ATP in the intracellular. Palmitate:CoA ligase (AMP-forming) (EC 6.2.1.12, 6.2.1.3), encoded by MICA_2247.

Genes: MICA_1098, MICA_798, MICA_1328, MICA_2317, MICA_1097, MICA_2313, MICA_999, MICA_1096, MICA_2310, MICA_2247, MICA_139, MICA_1465, MICA_2263, MICA_2264